Valine, leucine and isoleucine biosynthesis in Megasphaera massiliensis
Subsystem of 1232428.0 (lanl/friendlyNets), a genome-scale metabolic model of Megasphaera massiliensis. It holds 10 reactions and 13 genes.
The model file names no subsystems; reactions are grouped by the subsystem or pathway that their identifiers have in BiGG, VMH, KEGG or MetaCyc, so a group may be only a fragment of its pathway.

- H2O + Acetyl-CoA + 3-Methyl-2-oxobutanoate => 2-Isopropylmalate + CoA + H+ in the cytosol. acetyl-CoA:3-methyl-2-oxobutanoate C-acetyltransferase (thioester-hydrolysing, carboxymethyl-forming) (EC 2.3.3.13, 4.1.3.12), encoded by UBS53739.1.
- 2-Isopropylmalate <=> H2O + 2-Isopropylmaleate in the cytosol. 2-Isopropylmalate hydro-lyase (EC 4.2.1.33), encoded by ((UBS52561.1 or UBS53741.1) and (UBS53740.1 or UBS52562.1 or UBS52560.1)) or UBS52561.1 or UBS53741.1 or UBS53740.1 or UBS52562.1 or UBS52560.1.
- 3-Isopropylmalate <=> 2-Isopropylmaleate + H2O in the cytosol. 3-Isopropylmalate hydro-lyase (EC 4.2.1.33), encoded by ((UBS52561.1 or UBS53741.1) and (UBS53740.1 or UBS52562.1 or UBS52560.1)) or UBS52561.1 or UBS53741.1 or UBS53740.1 or UBS52562.1 or UBS52560.1.
- 2,3-Dihydroxy-3-methylvalerate + NADP <=> (R)-3-Hydroxy-3-methyl-2-oxopentanoate + NADPH + H+ in the cytosol. (R)-2,3-Dihydroxy-3-methylpentanoate:NADP+ oxidoreductase (isomerizing) (EC 1.1.1.86), encoded by UBS53037.1.
- NAD + 3-Isopropylmalate <=> 2-isopropyl-3-oxosuccinate + NADH + H+ in the cytosol. 3-Isopropylmalate:NAD+ oxidoreductase (EC 1.1.1.85), encoded by UBS53742.1.
- H+ + 2-isopropyl-3-oxosuccinate => 4MOP + CO2 in the cytosol. 2-Oxo-4-methyl-3-carboxypentanoate decarboxylation, no gene assigned.
- 2,3-Dihydroxy-3-methylvalerate => 3MOP + H2O in the cytosol. (R)-2,3-Dihydroxy-3-methylpentanoate hydro-lyase (EC 4.2.1.9), encoded by UBS53040.1.
- NADH + CO2 + 2-Oxobutyrate <=> D-erythro-3-Methylmalate + NAD in the cytosol. (2R,3S)-3-methylmalate:NAD+ oxidoreductase (EC 1.1.1.85), encoded by UBS53742.1.
- NADP + 2,3-Dihydroxy-isovalerate <=> 2-Oxo-3-hydroxyisovalerate + NADPH + H+ in the cytosol. (R)-2,3-Dihydroxy-3-methylbutanoate:NADP+ oxidoreductase (isomerizing) (EC 1.1.1.86), encoded by UBS53037.1.
- Pyruvate + H+ + 2-Oxobutyrate => 2-Aceto-2-hydroxybutanoate + CO2 in the cytosol. pyruvate:2-oxobutanoate acetaldehydetransferase (decarboxylating) (EC 2.2.1.6), encoded by UBS54765.1 or UBS53038.1 or UBS54275.1 or UBS53039.1.

Genes: UBS53739.1, UBS53037.1, UBS52561.1, UBS53741.1, UBS53740.1, UBS52562.1, UBS52560.1, UBS53742.1, UBS53040.1, UBS54765.1, UBS53038.1, UBS54275.1, UBS53039.1